Arginine and proline metabolism in Enterococcus faecalis B3053
Subsystem of AGORA2 Enterococcus faecalis B3053, a genome-scale metabolic model of Enterococcus faecalis B3053, version 2.01. It holds 14 reactions and 19 genes.

reaction | equation | compartment | EC | gene rule | PMID
5-deoxyadenosine nuclosidase | 5-Deoxyadenosine + Water -> 5-deoxyribose + Adenine | cytosol | - | - | -
Adenosylmethionine Decarboxylase | S-Adenosyl-L-methionine + proton -> S-Adenosylmethioninamine + Carbon dioxide | cytosol | 4.1.1.50 | - | -
Agmantine deiminase | agmatinium(2+) + Water -> N-Carbamoylputrescine + Ammonium | cytosol | 3.5.3.12 | SAQ_RS09635 | -
Arginine deiminase | L-arginine + Water -> L-citrulline + Ammonium | cytosol | 3.5.3.6 | SAQ_RS04745 | -
Carbamate kinase | ATP + Carbon dioxide + Ammonium <-> ADP + Carbamoyl phosphate + 2 proton | cytosol | 2.7.2.2 | SAQ_RS09640 or SAQ_RS07975 or SAQ_RS18075 or SAQ_RS04755 | -
L-Erythro-4-Hydroxyglutamate:2-Oxoglutarate Aminotransferase | 2-Oxoglutarate + erythro-4-hydroxy-L-glutamate(1-) -> 4-hydroxy-2-oxoglutarate(2-) + L-glutamate | cytosol | 2.6.1.1 | SAQ_RS17295 or SAQ_RS04810 or SAQ_RS10350 | -
2-dehydro-3-deoxy-phosphogluconate aldolase | 4-hydroxy-2-oxoglutarate(2-) <-> glyoxylate + Pyruvate | cytosol | 4.1.2.14 | (SAQ_RS06170 or SAQ_RS08150 or SAQ_RS17035) and (SAQ_RS06170 or SAQ_RS08150 or SAQ_RS17035) | -
glutamate 5-kinase | ATP + L-glutamate -> ADP + L-Glutamate 5-phosphate | cytosol | 2.7.2.11 | 1157363.3.81.peg | -
Glutamate-5-semialdehyde dehydrogenase, reversible | L-Glutamate 5-phosphate + proton + Nicotinamide adenine dinucleotide phosphate - reduced <-> L-Glutamate 5-semialdehyde + Nicotinamide adenine dinucleotide phosphate + hydrogenphosphate | cytosol | 1.2.1.41 | 1157363.3.80.peg | -
ornithine transacetylase | N(2)-acetyl-L-ornithine + L-glutamate <-> N-acetyl-L-glutamate(2-) + Ornithine | cytosol | 2.3.1.35 | 1157363.3.2391_17.peg or 1157363.3.3033_17.peg | -
ornithine transaminase | 2-Oxoglutarate + Ornithine -> L-Glutamate 5-semialdehyde + L-glutamate | cytosol | 2.6.1.13 | - | -
methylthioadenosine nucleosidase | 5-Methylthioadenosine + Water -> 5-Methylthio-D-ribose + Adenine | cytosol | 3.2.2.16 | SAQ_RS18625 and SAQ_RS18625 | -
L-ProlineNADP+ 5-oxidoreductase | Nicotinamide adenine dinucleotide phosphate + L-proline <-> 1-Pyrroline-5-carboxylate + 2 proton + Nicotinamide adenine dinucleotide phosphate - reduced | cytosol | 1.5.1.2 | SAQ_RS17525 or SAQ_RS10690 | -
L-ProlineNAD+ 5-Oxidoreductase | Nicotinamide adenine dinucleotide + L-proline -> 1-Pyrroline-5-carboxylate + 2 proton + Nicotinamide adenine dinucleotide - reduced | cytosol | 1.5.1.2, 1.5.99.8 | SAQ_RS17525 or SAQ_RS10690 | -

Genes: SAQ_RS09635, SAQ_RS04745, SAQ_RS09640, SAQ_RS07975, SAQ_RS18075, SAQ_RS04755, SAQ_RS06170, SAQ_RS08150, SAQ_RS17035, SAQ_RS17295, SAQ_RS04810, SAQ_RS10350, 1157363.3.80.peg, 1157363.3.81.peg, SAQ_RS18625, 1157363.3.2391_17.peg, 1157363.3.3033_17.peg, SAQ_RS17525, SAQ_RS10690